Ascorbate and aldarate metabolism in Sulfuricurvum kujiense (strain ATCC BAA-921 / DSM 16994 / JCM 11577 / YK-1)
Subsystem of Path2Models BMID000000141761, a genome-scale metabolic model of Sulfuricurvum kujiense (strain ATCC BAA-921 / DSM 16994 / JCM 11577 / YK-1). It holds 3 reactions and 3 genes.
The model assigns no subsystems; reactions are grouped by the KEGG pathway of their KEGG reaction, so a group may be only a fragment of its pathway. Arrows are two-way because the pipeline did not curate directions.

1. UDP-glucose:NAD+ 6-oxidoreductase (MNXR24865_i), EC 1.1.1.22
   H2O + UDP-D-glucose(2-) + 2 NAD(+) <-> 3 H(+) + 2 NADH(2-) + UDP-alpha-D-glucuronate(3-)  (intracellular)
   Genes: Sulku_2135 or MetaCyc_GHTQ_2180_MONOMER

2. R03277 (MNXR6097_i), EC 4.1.2.20
   pyruvate + 2-hydroxy-3-oxopropanoate <-> 2-dehydro-3-deoxy-D-glucarate(2-)  (intracellular)
   Genes: Sulku_2392

3. 5-Dehydro-4-deoxy-D-glucarate tartronate-semialdehyde-lyase (MNXR2674_i), EC 4.1.2.20
   pyruvate + 2-hydroxy-3-oxopropanoate <-> 5-dehydro-4-deoxy-D-glucarate(2-)  (intracellular)
   Genes: Sulku_2392

Genes: Sulku_2135, MetaCyc_GHTQ_2180_MONOMER, Sulku_2392